364_or_mb1_mdr_rdr_dp_mb2_lib_bz_fix (JorgeAEP/JorgeEspejel_MasterThesis): Butanoate metabolism
Organism: an organism or community that the file does not name
13 reactions and 8 genes.
The model file names no subsystems; reactions are grouped by the subsystem or pathway that their identifiers have in BiGG, VMH, KEGG or MetaCyc, so a group may be only a fragment of its pathway.

- (R)-3-Hydroxybutanoate + NAD+ <=> Acetoacetate + H+ + NADH in the cytosol. 3-HYDROXYBUTYRATE-DEHYDROGENASE-RXN (EC 1.1.1.30), encoded by POLKBP_01827. Rhea 20521, 20522; KEGG R01361; MetaNetX MNXR96232.
- Butanal + H+ + NADH <=> 1-Butanol + NAD+ in the cytosol. Butanol synthase (EC 1.1.1.-), encoded by POLKBP_01751 or POLKBP_03279. Rhea 33199, 33200; KEGG R03544; MetaNetX MNXR95728.
- Butanal + H+ + NADPH => 1-Butanol + NADP+ in the cytosol. Butanol synthase (NADPH) (EC 1.1.1.-, 1.1.1.1, 1.1.1.188, 1.1.1.2, 1.1.1.21), no gene assigned. KEGG R03545; MetaNetX MNXR95729.
- ATP + Butyrate (n-C4:0) <=> ADP + Butanoyl phosphate in the cytosol. Butyrate kinase (EC 2.7.2.7), no gene assigned. MetaNetX MNXR96349.
- Butanoyl-CoA + Phosphate <=> Butanoyl phosphate + CoA in the cytosol. Phosphate butyryltransferase (EC 2.3.1.19), no gene assigned. Rhea 20892, 20893; KEGG R01174; MetaNetX MNXR102390.
- CO2 + H2O <=> H+ + Bicarbonate in the cytosol. HCO3 equilibration reaction (EC 4.2.1.1), encoded by POLKBP_01986 (can also be spontaneous). Rhea 10748, 10749; KEGG R00132, R10092; MetaNetX MNXR100482.
- Crotonoyl-CoA + H+ + NADPH => Butanoyl-CoA + NADP+ in the cytosol. T2ECR, encoded by POLKBP_01999.
- 4 H+ + Vinylacetyl-CoA <=> Crotonyl-CoA in the cytosol. VACOAI_2, no gene assigned.
- R Acetoin + NAD+ => Diacetyl + H+ + NADH in the cytosol. Acetoin dehydrogenase (EC 1.1.1.303), encoded by POLKBP_02810 or POLKBP_03606. Rhea 22900, 22901; KEGG R02855; MetaNetX MNXR95419.
- Diacetyl + NADH + H+ => R Acetoin + NAD+ in the cytosol. ACTD_1, encoded by POLKBP_03294.
- R Acetoin + NADP+ => Diacetyl + H+ + NADPH in the cytosol. Acetoin dehydrogenase, encoded by POLKBP_02810. KEGG R02856; MetaNetX MNXR95421.
- Diacetyl + NADH + H+ => S-acetoin + NAD+ in the cytosol. SAOR, encoded by POLKBP_03294.
- R Acetoin <=> S-acetoin in the cytosol. ARSR, no gene assigned.